A KEGG organism pathway
Organism: Salmonella enterica subsp. enterica serovar Typhimurium SL1344 (Prokaryotes > Bacteria > Enterobacteria > Salmonella)
Projected from a reference pathway through KEGG orthologs, so not all of it need apply to this organism.

Interactions and regulation (reference wiring, genes placed by orthology):
* Key: -> activation, -| inhibition, => induced expression, =| repressed expression, --- binding, -+- dissociation, ..> indirect effect, -/- lost interaction, ... state change.
* iscS -> SL1344_2495 [TST]
* iscS -> yhhP
* yhhP -> yheN
* yheN -> yheM; yccK
* yccK -> mnmA (binding/association)
* moaD --- moeB
* moaD -> moaE
* iscS -> moeB
* yheL -> yheM
* iscS -> thiI
* thiI --- thiF
* thiS -> thiF

Genes:
* iscS (SL1344_2505): Cysteine desulfurase [K04487; EC 2.8.1.7]
* SL1344_2495: hypothetical thiosulfate sulfurtransferase [K01011; EC 2.8.1.1, 2.8.1.2]
* yhhP (SL1344_3543): conserved hypothetical protein [K04085; EC 2.8.1.-]
* yheL (SL1344_3416): conserved hypothetical protein [K07237]
* yheM (SL1344_3417): conserved hypothetical protein [K07236]
* yheN (SL1344_3418): conserved hypothetical protein [K07235; EC 2.8.1.-]
* yccK (SL1344_1024): hypothetical protein in helD-serT intergenic region [K11179; EC 2.8.1.-]
* mnmA (SL1344_1172): Probable tRNA [K00566; EC 2.8.1.13]
* moaE (SL1344_0782): molybdopterin converting factor, subunit 2 [K03635; EC 2.8.1.12]
* moaA (SL1344_0778): molybdenum cofactor biosynthesis protein A [K03639; EC 4.1.99.22]
* moaD (SL1344_0781): molybdopterin converting factor, subunit 1 [K03636]
* moeB (SL1344_0821): molybdopterin biosynthesis MoeB protein [K21029; EC 2.7.7.80]
* moaC (SL1344_0780): molybdenum cofactor biosynthesis protein C [K03637; EC 4.6.1.17]
* mog (SL1344_0008): molybdopterin biosynthesis Mog protein [K03831; EC 2.7.7.75]
* moaB (SL1344_0779): molybdenum cofactor biosynthesis protein B [K03638; EC 2.7.7.75]
* thiI (SL1344_0419): thiamine biosynthesis protein ThiI [K03151; EC 2.8.1.4]
* thiS (SL1344_4100): thiamine biosynthesis protein [K03154]
* thiF (SL1344_4101): thiamine biosynthesis protein [K03148; EC 2.7.7.73]

The pathway described above: Sulfur relay system - Salmonella enterica subsp. enterica serovar Typhimurium SL1344
KEGG pathway sey04122
Class: Genetic Information Processing > Folding, sorting and degradation
